A KEGG organism pathway
Organism: Helicobacter pylori PeCan4 (Prokaryotes > Bacteria > Campylobacterota > Helicobacter)
Projected from a reference pathway through KEGG orthologs, so not all of it need apply to this organism.

[Reaction sequence 1 (genes listed for only part of it)]
(1) UDP-N-acetyl-alpha-D-glucosamine => UDP-3-O-(3-hydroxytetradecanoyl)-N-acetylglucosamine. (3R)-3-Hydroxytetradecanoyl-[acyl-carrier protein] + UDP-N-acetyl-alpha-D-glucosamine <=> Acyl-carrier protein + UDP-3-O-(3-hydroxytetradecanoyl)-N-acetylglucosamine (R04567, EC 2.3.1.129). Catalysed by UDP-N-acetylglucosamine acyltransferase: HPPC_06780.
(2) UDP-3-O-(3-hydroxytetradecanoyl)-N-acetylglucosamine => UDP-3-O-(3-hydroxytetradecanoyl)-D-glucosamine. UDP-3-O-(3-hydroxytetradecanoyl)-N-acetylglucosamine + H2O <=> UDP-3-O-(3-hydroxytetradecanoyl)-D-glucosamine + Acetate (R04587, EC 3.5.1.108). Catalysed by UDP-3-O-[3-hydroxymyristoyl] N-acetylglucosamine deacetylase: lpxC (HPPC_01990).
(3) UDP-3-O-(3-hydroxytetradecanoyl)-D-glucosamine => UDP-2,3-bis(3-hydroxytetradecanoyl)glucosamine. UDP-3-O-(3-hydroxytetradecanoyl)-D-glucosamine + (3R)-3-Hydroxytetradecanoyl-[acyl-carrier protein] <=> UDP-2,3-bis(3-hydroxytetradecanoyl)glucosamine + Acyl-carrier protein (R04550, EC 2.3.1.191). Catalysed by UDP-3-O-[3-hydroxymyristoyl] glucosamine N-acyltransferase: lpxD (HPPC_00980).
(4) UDP-2,3-bis(3-hydroxytetradecanoyl)glucosamine => Lipid X. UDP-2,3-bis(3-hydroxytetradecanoyl)glucosamine + H2O <=> UMP + Lipid X (R04549, EC 3.6.1.54). Catalysed by UDP-2,3-diacylglucosamine hydrolase: HPPC_05135.
(5) UDP-2,3-bis(3-hydroxytetradecanoyl)glucosamine + Lipid X => Lipid A disaccharide. UDP-2,3-bis(3-hydroxytetradecanoyl)glucosamine + Lipid X <=> UDP + Lipid A disaccharide (R04606, EC 2.4.1.182). Catalysed by lipid-A-disaccharide synthase: HPPC_04380.
(6) Lipid A disaccharide => 2,3,2'3'-Tetrakis(3-hydroxytetradecanoyl)-D-glucosaminyl-1,6-beta-D-glucosamine 1,4'-bisphosphate. ATP + Lipid A disaccharide <=> ADP + 2,3,2'3'-Tetrakis(3-hydroxytetradecanoyl)-D-glucosaminyl-1,6-beta-D-glucosamine 1,4'-bisphosphate (R04657, EC 2.7.1.130). Catalysed by tetraacyldisaccharide 4'-kinase: lpxK (HPPC_01665).
(7) 2,3,2'3'-Tetrakis(3-hydroxytetradecanoyl)-D-glucosaminyl-1,6-beta-D-glucosamine 1,4'-bisphosphate => 3-Deoxy-D-manno-octulosonyl-lipid IV(A). 2,3,2'3'-Tetrakis(3-hydroxytetradecanoyl)-D-glucosaminyl-1,6-beta-D-glucosamine 1,4'-bisphosphate + CMP-3-deoxy-D-manno-octulosonate <=> 3-Deoxy-D-manno-octulosonyl-lipid IV(A) + CMP (R04658, EC 2.4.99.12). Catalysed by 3-deoxy-D-manno-octulosonic-acid transferase: HPPC_04835.
(8) 3-Deoxy-D-manno-octulosonyl-lipid IV(A) => KDO2-lipid IVA. 3-Deoxy-D-manno-octulosonyl-lipid IV(A) + CMP-3-deoxy-D-manno-octulosonate <=> KDO2-lipid IVA + CMP (R05074, EC 2.4.99.13). Catalysed by 3-deoxy-D-manno-octulosonic-acid transferase: HPPC_04835.
(9) KDO2-lipid IVA => Lauroyl-KDO2-lipid IV(A). Reaction R05146. No gene is listed for this step.
(10) Lauroyl-KDO2-lipid IV(A) => KDO2-lipid A. Reaction R05075. No gene is listed for this step.

[Reaction sequence 2 (genes listed for only part of it)]
(1) H. pylori KDO2-lipid A => 1-Dephospho-KDO2-lipid A. Reaction R12201. No gene is listed for this step.
(2) 1-Dephospho-KDO2-lipid A => 1-PEtN-KDO2-lipid A. Reaction R12202. No gene is listed for this step.
(3) 1-PEtN-KDO2-lipid A => 1-PEtN-KDO-lipid A. 1-PEtN-KDO2-lipid A + H2O <=> 1-PEtN-KDO-lipid A + 3-Deoxy-D-manno-octulosonate (R12219, EC 3.2.1.144). Catalysed by 3-deoxy-D-manno-octulosonic acid-hydrolase: HPPC_02870; 3-deoxy-D-manno-octulosonic acid-hydrolase: HPPC_02875.
(4) 1-PEtN-KDO-lipid A => 4'-Dephosphorylated 1-PEtN-KDO-lipid A. 1-PEtN-KDO-lipid A + H2O <=> 4'-Dephosphorylated 1-PEtN-KDO-lipid A + Orthophosphate (R12203, EC 3.1.3.-). Catalysed by lipid A 4'-phosphatase: HPPC_08070.
(5) 4'-Dephosphorylated 1-PEtN-KDO-lipid A => H. pylori KDO-lipid A. 4'-Dephosphorylated 1-PEtN-KDO-lipid A + H2O <=> H. pylori KDO-lipid A + (R)-3-(Tetradecanoyloxy)hexadecanoic acid (R12204, EC 3.1.1.-). Catalysed by lipid A 3-O-deacylase: HPPC_03310.

[Further reactions]
KDO2-lipid A => 3'-O-Deacylated KDO2-lipid A. KDO2-lipid A + H2O <=> 3'-O-Deacylated KDO2-lipid A + (R)-3-(Tetradecanoyloxy)tetradecanoic acid (R12196, EC 3.1.1.-). Catalysed by lipid A 3-O-deacylase: HPPC_03310.
Stearoyl-KDO2-lipid IVA => H. pylori KDO2-lipid A. Tetradecanoyl-[acp] + Stearoyl-KDO2-lipid IVA <=> H. pylori KDO2-lipid A + Acyl-carrier protein (R12194, EC 2.3.1.-). Catalysed by Kdo2-lipid IVA 3' secondary acyltransferase: HPPC_01370.
3-Deoxy-D-manno-octulosonyl-lipid IV(A) + CMP-3-deoxy-D-manno-octulosonate <=> Di[3-deoxy-D-manno-octulosonyl]-lipid IV(A) + CMP (R06285, EC 2.4.99.13). Catalysed by 3-deoxy-D-manno-octulosonic-acid transferase: HPPC_04835.

[Other genes on the map]
HPPC_01420: lipid
HPPC_00110: lipid
HPPC_00105: lipid
HPPC_01415: lipopolysaccharide heptosyltransferase-1 [K02841; EC 2.4.99.23]
HPPC_05820: ADP-heptose--LPS heptosyltransferase II [K02843; EC 2.4.99.24]
HPPC_00810: LPS 1,2-glycosyltransferase [K03279; EC 2.4.1.58]
HPPC_06880: lipopolysaccharide 1,2-glucosyltransferase [K03279; EC 2.4.1.58]

The pathway described above: Lipopolysaccharide biosynthesis - Helicobacter pylori PeCan4
KEGG pathway hpc00540
Class: Metabolism > Glycan biosynthesis and metabolism
